One subsystem of HOT1A3_3OrMore_gapfill_model_SEED_model (wosnat/HOT1A3-model), a genome-scale metabolic model of an organism or community that the file does not name: 9 reactions and 10 genes.
The model file names no subsystems; reactions are grouped by the subsystem or pathway that their identifiers have in BiGG, VMH, KEGG or MetaCyc, so a group may be only a fragment of its pathway.

1. D-Fructose 1-phosphate D-glyceraldehyde-3-phosphate-lyase, EC 4.1.2.13
   D-fructose-1-phosphate ⇌ Glycerone-phosphate + D-Glyceraldehyde  (cytosol_0)
   Genes: ACZ81_RS03955

2. GDP-L-fucose:NADP+ 4-oxidoreductase (3,5-epimerizing), EC 1.1.1.271
   NADP + GDP-L-fucose ⇌ NADPH + H+ + GDP-4-dehydro-D-rhamnose  (cytosol_0)
   Genes: ACZ81_RS17085

3. alpha-D-mannosyl-3-phosphoglycerate phosphohydrolase, EC 3.1.3.70
   H2O + 2-(alpha-D-Mannosyl)-3-phosphoglycerate → Phosphate + H+ + alpha-Mannosylglycerate  (cytosol_0)
   Genes: ACZ81_RS10865

4. D-Mannitol:NAD+ 2-oxidoreductase, EC 1.1.1.11, 1.1.1.124, 1.1.1.138
   NAD + D-Mannitol ⇌ NADH + H+ + D-Fructose  (cytosol_0)
   Genes: ACZ81_RS08695

5. ATP:D-fructose 6-phosphotransferase, EC 2.7.1.1, 2.7.1.4
   ATP + D-Fructose → ADP + H+ + 6-O-phosphonato-beta-D-fructofuranose  (cytosol_0)
   Genes: ACZ81_RS18205

6. D-mannose-6-phosphate aldose-ketose-isomerase, EC 5.3.1.8
   D-mannose-6-phosphate ⇌ 6-O-phosphonato-beta-D-fructofuranose  (cytosol_0)
   Genes: ACZ81_RS07965 or ACZ81_RS17255

7. D-Mannose 6-phosphate 1,6-phosphomutase, EC 5.4.2.8
   D-mannose-6-phosphate ⇌ D-Mannose1-phosphate  (cytosol_0)
   Genes: ACZ81_RS09755 or ACZ81_RS17260

8. GTP:alpha-D-mannose-1-phosphate guanylyltransferase, EC 2.7.7.13
   GTP + D-Mannose1-phosphate → PPi + GDP-mannose  (cytosol_0)
   Genes: ACZ81_RS17255 or ACZ81_RS07965

9. GDP mannose 4 6 hydro lyase GDP 4 dehydro 6 deoxy D mannose forming, EC 4.2.1.47
   GDP-mannose → H2O + GDP-4-dehydro-D-rhamnose  (cytosol_0)
   Genes: ACZ81_RS17155

Subsystem: Fructose and mannose metabolism